One carbon pool by folate in Sinorhizobium meliloti (strain SM11)
Subsystem of Path2Models BMID000000142306, a genome-scale metabolic model of Sinorhizobium meliloti (strain SM11). It holds 26 reactions and 21 genes.
The model assigns no subsystems; reactions are grouped by the KEGG pathway of their KEGG reaction, so a group may be only a fragment of its pathway. Arrows are two-way because the pipeline did not curate directions.

- (6R)-5,10-methylenetetrahydrofolate + dUMP ⇌ dTMP + dihydrofolate(2-) in the intracellular. 5,10-Methylenetetrahydrofolate:dUMP C-methyltransferase (EC 2.1.1.45), encoded by SM11_chr1191.
- H(+) + NADH(2-) + dihydrofolate(2-) ⇌ (6S)-5,6,7,8-tetrahydrofolate + NAD(+) in the intracellular. 5,6,7,8-tetrahydrofolate:NAD+ oxidoreductase (EC 1.5.1.3), encoded by SM11_chr1193.
- H(+) + NADH(2-) + folate ⇌ dihydrofolate(2-) + NAD(+) in the intracellular. dihydrofolate:NAD+ oxidoreductase (EC 1.5.1.3), encoded by SM11_chr1193.
- H(+) + dihydrofolate(2-) + NADPH ⇌ NADP(+) + (6S)-5,6,7,8-tetrahydrofolate in the intracellular. 5,6,7,8-tetrahydrofolate:NADP+ oxidoreductase (EC 1.5.1.3), encoded by SM11_chr1193.
- H(+) + NADPH + folate ⇌ dihydrofolate(2-) + NADP(+) in the intracellular. dihydrofolate:NADP+ oxidoreductase (EC 1.5.1.3), encoded by SM11_chr1193.
- H(+) + (6R)-5,10-methylenetetrahydrofolate + NADPH ⇌ 5-methyltetrahydrofolate(2-) + NADP(+) in the intracellular. 5-methyltetrahydrofolate:NADP+ oxidoreductase (EC 1.5.1.20, 1.7.99.5), encoded by SM11_chr1118.
- L-methionine zwitterion + (6S)-5,6,7,8-tetrahydrofolate ⇌ homocysteine zwitterion + 5-methyltetrahydrofolate(2-) in the intracellular. 5-Methyltetrahydrofolate:L-homocysteine S-methyltransferase (EC 2.1.1.13, 2.1.1.14), encoded by SM11_chr1343 or SM11_chr1358 or SM11_chr3156.
- H(+) + NADH(2-) + (6R)-5,10-methylenetetrahydrofolate ⇌ 5-methyltetrahydrofolate(2-) + NAD(+) in the intracellular. 5-methyltetrahydrofolate:NAD+ oxidoreductase (EC 1.5.1.20), encoded by SM11_chr1118.
- 2 H(+) + 2 reduced ferredoxin + (6R)-5,10-methylenetetrahydrofolate ⇌ 2 oxidized ferredoxin + 5-methyltetrahydrofolate(2-) in the intracellular. 5-methyltetrahydrofolate:ferredoxin oxidoreductase (EC 1.5.7.1), encoded by SM11_chr1118.
- 2 H(+) + 2 NADH(2-) + folate ⇌ (6S)-5,6,7,8-tetrahydrofolate + 2 NAD(+) in the intracellular. 5,6,7,8-tetrahydrofolate:NAD+ oxidoreductase (EC 1.5.1.3), encoded by SM11_chr1193.
- (6R)-5,10-methylenetetrahydrofolate + NAD(+) ⇌ NADH(2-) + (6R)-5,10-methenyltetrahydrofolate in the intracellular. 5,10-methylenetetrahydrofolate:NAD+ oxidoreductase (EC 1.5.1.15, 1.5.1.5), encoded by SM11_chr0332 or SM11_chr3552.
- H2O + N(1)-(5-phospho-D-ribosyl)glycinamide(1-) + (6R)-5,10-methenyltetrahydrofolate ⇌ 2 H(+) + N(2)-formyl-N(1)-(5-phospho-D-ribosyl)glycinamide(2-) + (6S)-5,6,7,8-tetrahydrofolate in the intracellular. R04326 (EC 2.1.2.2), encoded by SM11_chr2481.
- H(+) + N(2)-formyl-N(1)-(5-phospho-D-ribosyl)glycinamide(2-) + (6S)-5,6,7,8-tetrahydrofolate ⇌ 10-formyltetrahydrofolate(2-) + N(1)-(5-phospho-D-ribosyl)glycinamide(1-) in the intracellular. 10-Formyltetrahydrofolate:5'-phosphoribosylglycinamide formyltransferase (EC 2.1.2.2), encoded by SM11_chr2481 or SM11_chr0791 or SM11_chr3446.
- 10-formyltetrahydrofolate(2-) + 5-amino-1-(5-phospho-D-ribosyl)imidazole-4-carboxamide(2-) ⇌ 5-formamido-1-(5-phospho-D-ribosyl)imidazole-4-carboxamide(2-) + (6S)-5,6,7,8-tetrahydrofolate in the intracellular. 10-Formyltetrahydrofolate:5'-phosphoribosyl-5-amino-4-imidazolecarboxamide formyltransferase (EC 2.1.2.3), encoded by SM11_chr3446 or SM11_chr0791 or SM11_chr2481.
- (6R)-5,10-methylenetetrahydrofolate + H2O + glycine ⇌ L-serine + (6S)-5,6,7,8-tetrahydrofolate in the intracellular. 5,10-Methylenetetrahydrofolate:glycine hydroxymethyltransferase (EC 2.1.2.1), encoded by SM11_chr2456 or SM11_chr2017 or SM11_chr3570 or SM11_chr3575.
- NH4(+) + dihydrolipoylprotein + (6R)-5,10-methylenetetrahydrofolate ⇌ (6S)-5,6,7,8-tetrahydrofolate + S(8)-aminomethyldihydrolipoylprotein in the intracellular. S-aminomethyldihydrolipoylprotein:(6S)-tetrahydrofolate aminomethyltransferase (ammonia-forming) (EC 2.1.2.10), encoded by SM11_chr2017 or SM11_chr3570 or SM11_chr3575 or SM11_chr2456.
- H2O + 10-formyltetrahydrofolate(2-) ⇌ H(+) + formate + (6S)-5,6,7,8-tetrahydrofolate in the intracellular. 10-Formyltetrahydrofolate amidohydrolase (EC 3.5.1.10), encoded by SM11_chr3108 or SM11_chr3569.
- ATP + formate + (6S)-5,6,7,8-tetrahydrofolate ⇌ 10-formyltetrahydrofolate(2-) + ADP + phosphate in the intracellular. Formate:tetrahydrofolate ligase (ADP-forming) (EC 3.5.4.9, 6.3.4.3), encoded by SM11_chr0791 or SM11_chr2481 or SM11_chr3446.
- H2O + (6R)-5,10-methenyltetrahydrofolate ⇌ H(+) + 10-formyltetrahydrofolate(2-) in the intracellular. 5,10-Methenyltetrahydrofolate 5-hydrolase (decyclizing) (EC 3.5.4.9, 6.3.4.3), encoded by SM11_chr0332 or SM11_chr3552.
- (6S)-5,6,7,8-tetrahydrofolate + N-formylmethionyl-tRNA(fMet) ⇌ 10-formyltetrahydrofolate(2-) + Met-tRNA(Met) in the intracellular. 10-Formyltetrahydrofolate:L-methionyl-tRNA N-formyltransferase (EC 2.1.2.9), encoded by SM11_chr0054 or SM11_pD0852.
- 2 H(+) + 2 NADPH + folate ⇌ 2 NADP(+) + (6S)-5,6,7,8-tetrahydrofolate in the intracellular. 5,6,7,8-tetrahydrofolate:NADP+ oxidoreductase (EC 1.5.1.3), encoded by SM11_chr1193.
- (6R)-5,10-methylenetetrahydrofolate + NADP(+) ⇌ (6R)-5,10-methenyltetrahydrofolate + NADPH in the intracellular. 5,10-methylenetetrahydrofolate:NADP+ oxidoreductase (EC 1.5.1.5), encoded by SM11_chr0332 or SM11_chr3552.
- H(+) + ATP + 5-Formyltetrahydrofolate ⇌ H(+) + (6R)-5,10-methenyltetrahydrofolate + ADP + phosphate in the intracellular. 5-Formyltetrahydrofolate cyclo-ligase (ADP-forming) (EC 6.3.3.2), encoded by SM11_chr2922.
- H2O + (6R)-5,10-methenyltetrahydrofolate ⇌ H(+) + 5-Formyltetrahydrofolate in the intracellular. S-Aminomethyldihydrolipoylprotein:(6S)-tetrahydrofolate aminomethyltransferase (ammonia-forming) (EC 2.1.2.10), encoded by SM11_chr2017 or SM11_chr3570 or SM11_chr3575.
- L-glutamate + 5-formimidoyltetrahydrofolate(2-) ⇌ N-formimidoyl-L-glutamate(1-) + (6S)-5,6,7,8-tetrahydrofolate in the intracellular. 5-Formiminotetrahydrofolate:L-glutamate N-formiminotransferase (EC 2.1.2.5, 4.3.1.4), encoded by SM11_pD0764.
- D-alanine zwitterion + (6R)-5,10-methylenetetrahydrofolate + H2O ⇌ 2-methylserine zwitterion + (6S)-5,6,7,8-tetrahydrofolate in the intracellular. 5,10-Methylenetetrahydrofolate:D-alanine 2-hydroxymethyltransferase (EC 2.1.2.7), encoded by SM11_chr2017 or SM11_chr2456 or SM11_chr3570 or SM11_chr3575.

Genes: SM11_chr2481, SM11_chr0791, SM11_chr3446, SM11_chr1191, SM11_chr2456, SM11_chr2017, SM11_chr3570, SM11_chr3575, SM11_chr1343, SM11_chr1358, SM11_chr3156, SM11_chr3108, SM11_chr3569, SM11_chr1193, SM11_chr1118, SM11_chr0332, SM11_chr3552, SM11_chr2922, SM11_chr0054, SM11_pD0852, SM11_pD0764